29347.0 (lanl/friendlyNets): Streptomycin biosynthesis
Organism: [Clostridium] scindens
6 reactions and 8 genes.
The model file names no subsystems; reactions are grouped by the subsystem or pathway that their identifiers have in BiGG, VMH, KEGG or MetaCyc, so a group may be only a fragment of its pathway.

1. myo-Inositol:NAD+ 2-oxidoreductase, EC 1.1.1.18
   L-Inositol + NAD ⇌ 2-Inosose + NADH + H+  (cytosol)
   Genes: QYX26765.1 or QYX26993.1

2. dTTP:alpha-D-glucose-1-phosphate thymidylyltransferase, EC 2.7.7.24
   Glucose-1-phosphate + TTP → PPi + dTDPglucose  (cytosol)
   Genes: QYX25920.1

3. dTDPglucose 4,6-hydro-lyase, EC 4.2.1.46
   dTDPglucose → H2O + dTDP-4-oxo-6-deoxy-D-glucose  (cytosol)
   Genes: QYX25919.1

4. dTDP-4-dehydro-6-deoxy-D-glucose 3,5-epimerase, EC 5.1.3.13
   dTDP-4-oxo-6-deoxy-D-glucose ⇌ dTDP-4-oxo-L-rhamnose  (cytosol)
   Genes: QYX25917.1

5. dTDP-6-deoxy-L-mannose:NADP+ 4-oxidoreductase, EC 1.1.1.133
   dTDP-rhamnose + NADP ⇌ NADPH + H+ + dTDP-4-oxo-L-rhamnose  (cytosol)
   Genes: QYX25918.1 or QYX25423.1

6. ATP:D-glucose 6-phosphotransferase, EC 2.7.1.1, 2.7.1.2
   ATP + D-Glucose → ADP + H+ + D-glucose-6-phosphate  (cytosol)
   Genes: QYX26036.1